Leucine Biosynthesis (SMP0395109)

Organism: Pseudomonas aeruginosa NCGM2.S1
Category: Metabolite Pathway / Metabolic
Propagated by homology from SMP0000831

Summary:
Leucine biosynthesis involves a five-step conversion process starting with the valine precursor 2-keto-isovalerate interacting with acetyl-CoA and water through a 2-isopropylmalate synthase resulting in Coenzyme A, hydrogen Ion and 2-isopropylmalic acid. The latter compound reacts with isopropylmalate isomerase which dehydrates the compound resulting in a Isopropylmaleate. This compound reacts with water through a isopropylmalate isomerase resulting in 3-isopropylmalate. This compound interacts with a NAD-driven D-malate / 3-isopropylmalate dehydrogenase results in 2-isopropyl-3-oxosuccinate. This compound interacts spontaneously with hydrogen resulting in the release of carbon dioxide and ketoleucine. Ketoleucine interacts in a reversible reaction with L-glutamic acid through a branched-chain amino-acid aminotransferase resulting in Oxoglutaric acid and L-leucine. L-leucine can then be exported outside the cytoplasm through a transporter: L-amino acid efflux transporter. In the final step, ketoleucine can be catalyzed to form L-leucine by branched-chain amino-acid aminotransferase (IlvE) and tyrosine aminotransferase (TryB). L-Glutamic acid can also be transformed into oxoglutaric acid by these two enzymes. Tyrosine aminotransferase can be suppressed by lecuine, and inhibited by 2-keto-isovarlerate and its end product, tyrosine. 2-ketoisocaproate can not be introduced if 2-keto-isovarlerate inhibit TyrB and IlvE is absent.